Peptidoglycan biosynthesis in Lacticaseibacillus rhamnosus
Subsystem of Lactobacillus rhamnosus strain 979_LRHA (Tjmoutinho/Lactobacillus), a genome-scale metabolic model of Lacticaseibacillus rhamnosus. It holds 7 reactions and 5 genes.
The model file names no subsystems; reactions are grouped by the subsystem or pathway that their identifiers have in BiGG, VMH, KEGG or MetaCyc, so a group may be only a fragment of its pathway.

- ATP + L-Lysine + UDP-N-acetylmuramoyl-L-alanyl-D-glutamate <-> ADP + Phosphate + H+ + UDP-N-acetylmuramoyl-L-alanyl-D-glutamyl-L-lysine in the cytosol. UDP-N-acetylmuramoyl-L-alanyl-D-glutamate:L-lysine gamma-ligase (ADP-forming) (EC 6.3.2.7), encoded by 47715__SBML_DOTsSBML_DOT__peg_._2269.
- H2O + Bactoprenyl diphosphate -> Phosphate + 2 H+ + Undecaprenylphosphate in the cytosol. Undecaprenyl-diphosphate phosphohydrolase (EC 3.6.1.27), encoded by 47715__SBML_DOTsSBML_DOT__peg_._597.
- Undecaprenylphosphate + UDPMurAc(oyl-L-Ala-D-gamma-Glu-L-Lys-D-Ala-D-Ala) <-> UMP + MurAc(oyl-L-Ala-D-gamma-Glu-L-Lys-D-Ala-D-Ala)-diphospho- undecaprenol in the cytosol. UDPMurAc(oyl-L-Ala-D-gamma-Glu-L-Lys-D-Ala-D-Ala):undecaprenyl-phosphate phospho-N-acetylmuramoyl-pentapeptide-transferase (EC 2.7.8.13), encoded by 47715__SBML_DOTsSBML_DOT__peg_._836.
- Undecaprenylphosphate + UDP-N-acetylmuramoyl-L-alanyl-D-glutamyl-6-carboxy-L-lysyl-D-alanyl- D-alanine <-> UMP + Undecaprenyl-diphospho-N-acetylmuramoyl-L-alanyl-D-glutamyl-meso-2-6-diaminopimeloyl-D-alanyl-D-alanine in the cytosol. UDP-N-acetylmuramoyl-L-alanyl-gamma-D-glutamyl-meso-2,6-diaminopimeloyl-D-alanyl-D-alanine:undecaprenyl-phosphate phospho-N-acetylmuramoyl-pentapeptide-transferase (EC 2.7.8.13), encoded by 47715__SBML_DOTsSBML_DOT__peg_._836.
- UDP-N-acetylglucosamine + Undecaprenyl-diphospho-N-acetylmuramoyl-L-alanyl-D-glutamyl-meso-2-6-diaminopimeloyl-D-alanyl-D-alanine <-> UDP + Undecaprenyl-diphospho-N-acetylmuramoyl--N-acetylglucosamine-L-ala-D-glu-meso-2-6-diaminopimeloyl-D-ala-D-ala in the cytosol. UDP-N-acetyl-D-glucosamine:undecaprenyl-diphospho-N-acetylmuramoyl-L-alanyl-gamma-D-glutamyl-meso-2,6-diaminopimeloyl-D-alanyl-D-alanine 4-beta-N-acetylglucosaminlytransferase (EC 2.4.1.227), encoded by 47715__SBML_DOTsSBML_DOT__peg_._838.
- UDP-N-acetylglucosamine + MurAc(oyl-L-Ala-D-gamma-Glu-L-Lys-D-Ala-D-Ala)-diphospho- undecaprenol <-> UDP + Undecaprenyl-diphospho-N-acetylmuramoyl-(N-acetylglucosamine)-L-alanyl-gamma-D-glutamyl-L-lysyl-D-alanyl-D-alanine in the cytosol. UDP-N-acetyl-D-glucosamine:N-acetyl-alpha-D-muramyl(oyl-L-Ala-gamma-D-Glu-L-Lys-D-Ala-D-Ala)-diphosphoundecaprenol 4-beta-N-acetylglucosaminlytransferase (EC 2.4.1.227), encoded by 47715__SBML_DOTsSBML_DOT__peg_._838.
- ATP + NH3 + Undecaprenyl-diphospho-N-acetylmuramoyl-(N-acetylglucosamine)-L-alanyl-gamma-D-glutamyl-L-lysyl-D-alanyl-D-alanine -> ADP + Phosphate + H+ + Undecaprenyl-diphospho-N-acetylmuramoyl-(N-acetylglucosamine)-L-alanyl-D-isoglutaminyl-L-lysyl-D-alanyl-D-alanine in the cytosol. Undecaprenyl-diphospho-N-acetylmuramoyl-(N-acetylglucosamine)-L-alanyl-gamma-D-glutamyl-L-lysyl-D-alanyl-D-alanine:ammonia ligase (ADP-forming) (EC 6.3.5.-), encoded by 47715__SBML_DOTsSBML_DOT__peg_._2534.

Genes: 47715__SBML_DOTsSBML_DOT__peg_._838, 47715__SBML_DOTsSBML_DOT__peg_._836, 47715__SBML_DOTsSBML_DOT__peg_._2269, 47715__SBML_DOTsSBML_DOT__peg_._2534, 47715__SBML_DOTsSBML_DOT__peg_._597